filtered-Reactions.tbl (DriesClose/Validation-PaRMMoSaHN): coenzyme A biosynthesis I (prokaryotic)
Organism: an organism or community that the file does not name
3 reactions and 3 genes.

1. N-[(R)-4'-Phosphopantothenoyl]-L-cysteine carboxy-lyase (rxn02341_c0), EC 4.1.1.36
   H+ + (R)-4'-Phosphopantothenoyl-L-cysteine => CO2 + Phosphopantetheine  (cytosol)
   Genes: MAHDIM_03215

2. ATP:pantetheine-4'-phosphate adenylyltransferase (rxn02175_c0), EC 2.7.7.3
   ATP + Phosphopantetheine <=> PPi + Dephospho-CoA  (cytosol)
   Genes: MAHDIM_12280

3. ATP:dephospho-CoA 3'-phosphotransferase (rxn00100_c0), EC 2.7.1.24
   ATP + Dephospho-CoA => H+ + ADP + CoA  (cytosol)
   Genes: MAHDIM_03745